MetaCyc:L-glutamate degradation IV in an organism or community that the file does not name
Subsystem of Model Exported from COBRA Toolbox (emilpaulitz/PCM), a genome-scale metabolic model of an organism or community that the file does not name. It holds 3 reactions and 12 genes.

reaction | equation | compartment | EC | gene rule | PMID
succinate-semialdehyde:NAD+ oxidoreductase | H2O, water + NAD+ + Succinate semialdehyde → NADH + H+, proton + Succinate | chloroplast | 1.2.1.16, 1.2.1.24 | Potri.016G102000 or Potri.010G174000 or Potri.008G081900 | -
4-aminobutanoate:2-oxoglutarate aminotransferase | alpha-Ketoglutarate, 2-Oxoglutarate + H+, proton + 4-Aminobutanoate ⇌ Glutamate + Succinate semialdehyde | chloroplast | 2.6.1.19 | Potri.016G018500 or Potri.006G020900 | -
L-glutamate 1-carboxy-lyase (4-aminobutanoate-forming) | Glutamate + H+, proton → CO2, carbon dioxide + 4-Aminobutanoate | chloroplast | 4.1.1.15 | Potri.T059300 or Potri.010G100500 or Potri.T059200 or Potri.008G141100 or Potri.004G075300 or Potri.004G075200 or Potri.012G039000 | -

Genes: Potri.016G102000, Potri.010G174000, Potri.008G081900, Potri.016G018500, Potri.006G020900, Potri.T059300, Potri.010G100500, Potri.T059200, Potri.008G141100, Potri.004G075300, Potri.004G075200, Potri.012G039000